Cysteine and methionine metabolism in Gardnerella vaginalis
Subsystem of 2702.451 (emmamglass/bacterialvaginosis_interactions), a genome-scale metabolic model of Gardnerella vaginalis. It holds 20 reactions and 22 genes.
The model file names no subsystems; reactions are grouped by the subsystem or pathway that their identifiers have in BiGG, VMH, KEGG or MetaCyc, so a group may be only a fragment of its pathway.
The model names genes by KEGG entries, such as gva:HMPREF0424_0663. These are probably homologs, not this organism's own genes.

- 3-Mercaptolactate + NAD ⇌ Mercaptopyruvate + NADH + H+ in the cytosol. 3-Mercaptolactate:NAD+ oxidoreductase (EC 1.1.1.27), encoded by gva:HMPREF0424_0663.
- L-Glutamate + Mercaptopyruvate ⇌ 2-Oxoglutarate + L-Cysteine in the cytosol. CGT (EC 2.6.1.1, 2.6.1.3), encoded by gva:HMPREF0424_1220.
- L-Cysteate + 2-Oxoglutarate ⇌ 3-Sulfopyruvate + L-Glutamate in the cytosol. L-Cysteate:2-oxoglutarate aminotransferase (EC 2.6.1.1), encoded by gva:HMPREF0424_1220.
- 3-Sulfinoalanine + 2-Oxoglutarate ⇌ 3-Sulfinopyruvate + L-Glutamate in the cytosol. 3-Sulfino-L-Alanine:2-Oxoglutarate Aminotransferase (EC 2.6.1.1), encoded by gva:HMPREF0424_1220.
- (2R)-3-Sulfolactate + NAD ⇌ NADH + H+ + 3-Sulfopyruvate in the cytosol. (R)-2-hydroxyacid:NAD+ oxidoreductase (EC 1.1.1.272, 1.1.1.337), encoded by gva:HMPREF0424_0584.
- Acetyl-CoA + L-Serine ⇌ CoA + O-Acetyl-L-serine in the cytosol. Serine Acetyltransferase (EC 2.3.1.30), encoded by gvg:HMPREF0421_21032 or mpl:Mpal_1220.
- H2S + O-Acetyl-L-serine → Acetate + L-Cysteine in the cytosol. Cysteine Synthase (EC 2.5.1.47, 2.5.1.65), encoded by gva:HMPREF0424_0549 or pfla:Pflav_073950.
- L-Serine ⇌ Dehydroalanine + H2O in the cytosol. L-Serine hydro-lyase (deaminating) (EC 4.3.1.17), encoded by gva:HMPREF0424_0569.
- Succinyl-CoA + L-Homoserine → O-Succinyl-L-homoserine + CoA in the cytosol. Homoserine O-Succinyltransferase (EC 2.3.1.46), encoded by gva:HMPREF0424_0141.
- Acetyl-CoA + L-Homoserine → CoA + O-Acetyl-L-homoserine in the cytosol. Acetyl-CoA:L-homoserine O-acetyltransferase (EC 2.3.1.31), encoded by gva:HMPREF0424_0141.
- O-Acetyl-L-homoserine + H2S → Acetate + Homocysteine in the cytosol. O-Acetyl-L-Homoserine:Hydrogen Sulfide S-(3-Amino-3-Carboxypropyl)Transferase (EC 2.5.1.49, 4.2.99.10), encoded by gva:HMPREF0424_0640.
- Homocysteine + 5-Methyltetrahydropteroyltri-L-glutamate → Tetrahydropteroyltri-L-glutamate + L-Methionine in the cytosol. 5-Methyltetrahydropteroyltriglutamate---Homocysteine S-Methyltransferase (EC 2.1.1.14), encoded by gva:HMPREF0424_0934.
- H2O + ATP + L-Methionine → Phosphate + PPi + S-Adenosyl-L-methionine + H+ in the cytosol. Methionine Adenosyltransferase (EC 2.5.1.6), encoded by gva:HMPREF0424_0913 or geq:CG018_04705.
- DNA cytosine + S-Adenosyl-L-methionine ⇌ DNA 5-methylcytosine + S-Adenosyl-homocysteine + H+ in the cytosol. DNA (cytosine-5-)-methyltransferase (EC 2.1.1.37), encoded by gva:HMPREF0424_0535 or ank:AnaeK_3948 or lsn:LSA_1p00140 or blau:DQQ01_14690 or mani:DP067_03585.
- H2O + S-Adenosyl-homocysteine ⇌ S-Ribosylhomocysteine + Adenine in the cytosol. S-Adenosyl-L-homocysteine homocysteinylribohydrolase (EC 3.2.2.9), encoded by gva:HMPREF0424_0220.
- 5-Methylthioadenosine + H2O ⇌ 5-Methylthio-D-ribose + Adenine in the cytosol. 5'-methylthioadenosine nucleosidase (EC 3.2.2.16, 3.2.2.9), encoded by gva:HMPREF0424_0220.
- S-Ribosylhomocysteine → N-(3-Oxododecanoyl)homoserine lactone + Homocysteine in the cytosol. S-(5-deoxy-D-ribos-5-yl)-L-homocysteine homocysteine-lyase[(4S)-4,5-dihydroxypentan-2,3-dione-forming] (EC 4.4.1.21), encoded by gva:HMPREF0424_1054.
- 5-Methyltetrahydrofolate + Homocysteine ⇌ L-Methionine + Tetrahydrofolate in the cytosol. 5-Methyltetrahydrofolate:L-homocysteine S-methyltransferase (EC 2.1.1.13), encoded by daa:AKL17_2636.
- Putrescine + S-Adenosylmethioninamine ⇌ Spermidine + H+ + 5-Methylthioadenosine in the cytosol. Putrescine Aminopropyltransferase (EC 2.5.1.16), encoded by dat:HRM2_06250.
- Spermine + H+ + 5-Methylthioadenosine ⇌ Spermidine + S-Adenosylmethioninamine in the cytosol. S-Adenosylmethioninamine:Spermidine 3-Aminopropyltransferase (EC 2.5.1.16, 2.5.1.22), encoded by dat:HRM2_06250.

Genes: gva:HMPREF0424_0663, gvg:HMPREF0421_21032, mpl:Mpal_1220, gva:HMPREF0424_0549, pfla:Pflav_073950, gva:HMPREF0424_0535, ank:AnaeK_3948, lsn:LSA_1p00140, blau:DQQ01_14690, mani:DP067_03585, gva:HMPREF0424_0934, gva:HMPREF0424_0913, geq:CG018_04705, daa:AKL17_2636, gva:HMPREF0424_1054, gva:HMPREF0424_0569, gva:HMPREF0424_1220, gva:HMPREF0424_0220, dat:HRM2_06250, gva:HMPREF0424_0584, gva:HMPREF0424_0640, gva:HMPREF0424_0141